Triacylglycerol Degradation TG(22:1(13Z)/18:3(9Z,12Z,15Z)/18:1(11Z)) (SMP0014128, PW014992)

Organism: Arabidopsis thaliana
Category: Metabolite Pathway / Metabolic

Summary
In higher plants, the primary seed storage reserve is triacylglycerol rather than carbohydrates. Thus, triacylglycerol degradation is an important pathway from which plants obtain energy for growth. First, triacylglycerol lipase, an enzyme localized to the oil body (storage vacuole) membrane, catalyzes the conversion of a triglyceride into a 1,2-diglyceride. Second, the predicted enzyme diglyceride lipase (coloured orange in the image) is theorized to catalyze the conversion of a 1,2-diglyceride iinto a 2-acylglycerol. Third, a 2-acylglycerol is spontaneously converted into a 1-monoglyceride. Fourth, acylhydrolase catalyzes the conversion of a 1-monoglyceride into glycerol. Fifth, glycerol kinase catalyzes the conversion of glycerol into glycerol 3-phosphate. Sixth, glycerol-3-phosphate dehydrogenase (coloured dark green in the image), localized to the mitochondrial inner membrane, catalyzes the conversion of glycerol 3-phosphate into glycerone phosphate.

Reactions
1. Water + TG(22:1(13Z)/18:3(9Z,12Z,15Z)/18:1(11Z)) => Hydrogen Ion + cis-Vaccenic acid + DG(22:1(13Z)/18:3(9Z,12Z,15Z)/0:0); catalyst: triacylglycerol lipase (SDP1); EC 3.1.1.3
2. Water + DG(22:1(13Z)/18:3(9Z,12Z,15Z)/0:0) => MG(0:0/18:3(9Z,12Z,15Z)/0:0) + Hydrogen Ion + Erucic acid; catalyst: diglyceride lipase (?); EC 3.1.1.34/3.1.1.79
3. MG(0:0/18:3(9Z,12Z,15Z)/0:0) => MG(18:3(9Z,12Z,15Z)/0:0/0:0); spontaneous
4. Water + MG(18:3(9Z,12Z,15Z)/0:0/0:0) => Glycerol + Alpha-Linolenic acid + Hydrogen Ion; catalyst: acylhydrolase (DSEL); EC 3.1.1.23
5. Glycerol + Adenosine triphosphate <=> Adenosine diphosphate + Hydrogen Ion + Glycerol 3-phosphate; catalyst: glycerol kinase (NHO1); EC 2.7.1.30
6. Transport: Glycerol 3-phosphate [Cytosol] => Glycerol 3-phosphate [Mitochondrial Inner Membrane]; transporter: glycerol 3-phosphate transporter (?)
7. Glycerol 3-phosphate + an electron-transfer quinone => Glycerone phosphate + electron-transfer quinol; catalyst: glycerol-3-phosphate dehydrogenase (SDP6); EC 1.1.5.3

Linked pathways
diacylglycerol and triacylglycerol biosynthesis via TG(22:1(13Z)/18:3(9Z,12Z,15Z)/18:1(11Z))

Proteins
glycerol kinase (NHO1, Q9M8L4); acylhydrolase (DSEL, O49523); glycerol 3-phosphate transporter (?, Z0Z000); glycerol-3-phosphate dehydrogenase (SDP6, Q9SS48); diglyceride lipase (?, Z0Z000); triacylglycerol lipase (SDP1, Q9LZA6)

Metabolites
Adenosine diphosphate; Adenosine triphosphate; Alpha-Linolenic acid; DG(22:1(13Z)/18:3(9Z,12Z,15Z)/0:0); Erucic acid; Glycerol; Glycerol 3-phosphate; Glycerone phosphate; Hydrogen Ion; MG(0:0/18:3(9Z,12Z,15Z)/0:0); MG(18:3(9Z,12Z,15Z)/0:0/0:0); TG(22:1(13Z)/18:3(9Z,12Z,15Z)/18:1(11Z)); Water; an electron-transfer quinone; cis-Vaccenic acid; electron-transfer quinol

References
PMID 22303259, PMID 21477884, PMID 14756771, PMID 12586344, PMID 11130712, PMID 27862469, PMID 11130713